gel_reference_model (margu2/iGEL604-GEM): Arginine and proline metabolism
Organism: an organism or community that the file does not name
24 reactions and 15 genes.

1. S-adenosyl-L-methionine carboxy-lyase [S-adenosyl 3-(methylsulfanyl)propylamine-forming] (R00178), EC 4.1.1.50
   S-Adenosyl-L-methionine + H+ ⇌ CO2 + S-Adenosylmethioninamine  (system)
   Genes: IB49_05515
   Note: Included by getKEGGModelForOrganism (without HMMs)

2. S-adenosylmethioninamine:putrescine 3-aminopropyltransferase (R01920), EC 2.5.1.16
   Putrescine + S-Adenosylmethioninamine ⇌ 5'-Methylthioadenosine + Spermidine  (system)
   Genes: IB49_00660 or IB49_09580
   Note: Included by getKEGGModelForOrganism (without HMMs)

3. S-adenosylmethioninamine:spermidine 3-aminopropyltransferase (R02869), EC 2.5.1.16, 2.5.1.22
   Spermidine + S-Adenosylmethioninamine ⇌ 5'-Methylthioadenosine + Spermine  (system)
   Genes: IB49_00660 or IB49_09580
   Note: Included by getKEGGModelForOrganism (without HMMs)

4. L-Arginine amidinohydrolase (R00551), EC 3.5.3.1
   H2O + L-Arginine ⇌ L-Ornithine + Urea  (system)
   Genes: IB49_11090
   Note: Included by getKEGGModelForOrganism (without HMMs)

5. L-Ornithine:2-oxo-acid aminotransferase (R00667), EC 2.6.1.13
   2-Oxoglutarate + L-Ornithine ⇌ L-Glutamate + L-Glutamate 5-semialdehyde  (system)
   Genes: IB49_11235
   Note: Included by getKEGGModelForOrganism (without HMMs)

6. ATP:L-glutamate 5-phosphotransferase (R00239), EC 2.7.2.11
   ATP + L-Glutamate ⇌ ADP + L-Glutamyl 5-phosphate  (system)
   Genes: IB49_02045
   Note: Included by getKEGGModelForOrganism (without HMMs)

7. L-glutamate-5-semialdehyde:NADP+ 5-oxidoreductase (phosphorylating) (R03313), EC 1.2.1.41
   NADP+ + Orthophosphate + L-Glutamate 5-semialdehyde ⇌ NADPH + H+ + L-Glutamyl 5-phosphate  (system)
   Genes: IB49_02050
   Note: Included by getKEGGModelForOrganism (without HMMs)

8. L-glutamate gamma-semialdehyde:NAD+ oxidoreductase (R00245), EC 1.2.1.88
   H2O + NAD+ + L-Glutamate 5-semialdehyde ⇌ NADH + L-Glutamate + H+  (system)
   Genes: IB49_11230
   Note: Included by getKEGGModelForOrganism (without HMMs)

9. (S)-1-pyrroline-5-carboxylate:NAD+ oxidoreductase (R00707), EC 1.2.1.88
   2 H2O + NAD+ + (S)-1-Pyrroline-5-carboxylate ⇌ NADH + L-Glutamate + H+  (system)
   Genes: IB49_11230
   Note: Included by getKEGGModelForOrganism (without HMMs)

10. (S)-1-pyrroline-5-carboxylate:NADP+ oxidoreductase (R00708), EC 1.2.1.88
   2 H2O + NADP+ + (S)-1-Pyrroline-5-carboxylate ⇌ NADPH + L-Glutamate + H+  (system)
   Genes: IB49_11230
   Note: Included by getKEGGModelForOrganism (without HMMs)

11. L-erythro-4-hydroxyglutamate:2-oxoglutarate aminotransferase (R05052), EC 2.6.1.1, 2.6.1.23
   2-Oxoglutarate + L-erythro-4-Hydroxyglutamate ⇌ L-Glutamate + (4R)-4-Hydroxy-2-oxoglutarate  (system)
   Genes: IB49_02630
   Note: Included by getKEGGModelForOrganism (without HMMs)

12. Agmatine amidinohydrolase (R01157), EC 3.5.3.11
   H2O + Agmatine ⇌ Urea + Putrescine  (system)
   Genes: IB49_09575
   Note: Included by getKEGGModelForOrganism (without HMMs)

13. L-arginine carboxy-lyase (agmatine-forming) (R00566), EC 4.1.1.19
   L-Arginine ⇌ CO2 + Agmatine  (system)
   Genes: IB49_15600
   Note: Included by getKEGGModelForOrganism (without HMMs)

14. L-Proline:NAD+ 5-oxidoreductase (R01248), EC 1.5.1.2
   NAD+ + L-Proline ⇌ NADH + H+ + (S)-1-Pyrroline-5-carboxylate  (system)
   Genes: IB49_03455
   Note: Included by getKEGGModelForOrganism (without HMMs)

15. L-Proline:NADP+ 5-oxidoreductase (R01251), EC 1.5.1.2
   NADP+ + L-Proline ⇌ NADPH + H+ + (S)-1-Pyrroline-5-carboxylate  (system)
   Genes: IB49_03455
   Note: Included by getKEGGModelForOrganism (without HMMs)

16. L-proline:(acceptor) oxidoreductase (R10507), EC 1.5.-.-
   FAD + L-Proline ⇌ FADH2 + (S)-1-Pyrroline-5-carboxylate  (system)
   Genes: IB49_07150
   Note: Included by getKEGGModelForOrganism (without HMMs)

17. 4-Guanidinobutanamide amidohydrolase (R03180), EC 3.5.1.4
   H2O + 4-Guanidinobutanamide ⇌ Ammonia + 4-Guanidinobutanoate  (system)
   Genes: IB49_03125
   Note: Included by getKEGGModelForOrganism (without HMMs)

18. trans-4-Hydroxy-L-proline:NAD+ 5-oxidoreductase (R03291), EC 1.5.1.2
   NAD+ + Hydroxyproline ⇌ NADH + H+ + L-1-Pyrroline-3-hydroxy-5-carboxylate  (system)
   Genes: IB49_03455
   Note: Included by getKEGGModelForOrganism (without HMMs)

19. trans-4-Hydroxy-L-proline:NADP+ 5-oxidoreductase (R03293), EC 1.5.1.2
   NADP+ + Hydroxyproline ⇌ NADPH + H+ + L-1-Pyrroline-3-hydroxy-5-carboxylate  (system)
   Genes: IB49_03455
   Note: Included by getKEGGModelForOrganism (without HMMs)

20. L-1-pyrroline-3-hydroxy-5-carboxylate:NAD+ oxidoreductase (R04444), EC 1.2.1.88
   2 H2O + NAD+ + L-1-Pyrroline-3-hydroxy-5-carboxylate ⇌ NADH + H+ + L-erythro-4-Hydroxyglutamate  (system)
   Genes: IB49_11230
   Note: Included by getKEGGModelForOrganism (without HMMs)

21. L-1-pyrroline-3-hydroxy-5-carboxylate:NADP+ oxidoreductase (R04445), EC 1.2.1.88
   2 H2O + NADP+ + L-1-Pyrroline-3-hydroxy-5-carboxylate ⇌ NADPH + H+ + L-erythro-4-Hydroxyglutamate  (system)
   Genes: IB49_11230
   Note: Included by getKEGGModelForOrganism (without HMMs)

22. L-erythro-4-Hydroxyglutamate:NAD+ oxidoreductase (R05051), EC 1.2.1.88
   NADH + H+ + L-erythro-4-Hydroxyglutamate ⇌ H2O + NAD+ + L-4-Hydroxyglutamate semialdehyde  (system)
   Genes: IB49_11230
   Note: Included by getKEGGModelForOrganism (without HMMs)

23. R11712, EC 1.14.14.47
   2 Oxygen + 2 L-Arginine + 2 Reduced flavodoxin ⇌ 2 H2O + 2 Oxidized flavodoxin + 2 N(omega)-Hydroxyarginine  (system)
   Genes: IB49_00320
   Note: Included by getKEGGModelForOrganism (without HMMs)

24. R11713, EC 1.14.14.47
   2 Oxygen + Reduced flavodoxin + 2 N(omega)-Hydroxyarginine ⇌ 2 H2O + 2 L-Citrulline + 2 Nitric oxide + Oxidized flavodoxin  (system)
   Genes: IB49_00320
   Note: Included by getKEGGModelForOrganism (without HMMs)